Path2Models BMID000000140825: Fatty acid biosynthesis
Organism: Selenomonas sputigena (strain ATCC 35185 / DSM 20758 / VPI D19B-28)
43 reactions and 8 genes.
The model assigns no subsystems; reactions are grouped by the KEGG pathway of their KEGG reaction, so a group may be only a fragment of its pathway. Arrows are two-way because the pipeline did not curate directions.

- H(+) + NADH(2-) + trans-Hexadec-2-enoyl-[acp] <-> NAD(+) + palmitoyl-[acyl-carrier protein] in the intracellular. Hexadecanoyl-[acyl-carrier protein]:malonyl-CoA C-acyltransferase(decarboxylating, oxoacyl- and enoyl-reducing) (EC 1.3.1.9, 2.3.1.86), encoded by Selsp_0374 or Selsp_1729.
- CO(2) + 3-Oxostearoyl-[acp] + holo-[acyl-carrier protein] <-> carboxyacetyl-[acyl-carrier protein] + palmitoyl-[acyl-carrier protein] in the intracellular. R07762 (EC 2.3.1.179, 2.3.1.199, 2.3.1.41), encoded by Selsp_1724.
- H(+) + trans-Hexadec-2-enoyl-[acp] + NADPH <-> NADP(+) + palmitoyl-[acyl-carrier protein] in the intracellular. Hexadecanoyl-[acyl-carrier protein:malonyl-CoA C-acyltransferase(decarboxylating, oxoacyl- and enoyl-reducing and thioester-hydrolysing) (EC 1.3.1.10, 2.3.1.85), encoded by Selsp_0374 or Selsp_1729.
- H(+) + 3-Oxostearoyl-[acp] + NADPH <-> 3-Hydroxyoctadecanoyl-[acp] + NADP(+) in the intracellular. R07763 (EC 1.1.1.100), encoded by Selsp_1727.
- H2O + (2E)-Octadecenoyl-[acp] <-> 3-Hydroxyoctadecanoyl-[acp] in the intracellular. R07764 (EC 4.2.1.134), encoded by Selsp_1906.
- H(+) + 3-oxopalmitoyl-[acyl-carrier protein] + NADPH <-> (3R)-3-Hydroxypalmitoyl-[acyl-carrier protein] + NADP(+) in the intracellular. (3R)-3-Hydroxypalmitoyl-[acyl-carrier-protein]:NADP+ oxidoreductase (EC 1.1.1.100, 2.3.1.85, 2.3.1.86), encoded by Selsp_1727.
- H2O + trans-Hexadec-2-enoyl-[acp] <-> (3R)-3-Hydroxypalmitoyl-[acyl-carrier protein] in the intracellular. (3R)-3-Hydroxypalmitoyl-[acyl-carrier-protein] hydro-lyase (EC 2.3.1.85, 2.3.1.86, 4.2.1.59, 4.2.1.61), encoded by Selsp_1906.
- H(+) + 3-Oxotetradecanoyl-[acp] + NADPH <-> (3R)-3-Hydroxytetradecanoyl-[acyl-carrier protein] + NADP(+) in the intracellular. (3R)-3-Hydroxytetradecanoyl-[acyl-carrier-protein]:NADP+ oxidoreductase (EC 1.1.1.100, 2.3.1.85, 2.3.1.86), encoded by Selsp_1727.
- H2O + trans-Tetradec-2-enoyl-[acp] <-> (3R)-3-Hydroxytetradecanoyl-[acyl-carrier protein] in the intracellular. (3R)-3-Hydroxypalmitoyl-[acyl-carrier-protein] hydro-lyase (EC 2.3.1.85, 2.3.1.86, 4.2.1.59, 4.2.1.61), encoded by Selsp_1906.
- H(+) + 3-Oxododecanoyl-[acp] + NADPH <-> (R)-3-Hydroxydodecanoyl-[acp] + NADP(+) in the intracellular. (3R)-3-Hydroxydodecanoyl-[acyl-carrier-protein]:NADP+ oxidoreductase (EC 1.1.1.100, 2.3.1.85, 2.3.1.86), encoded by Selsp_1727.
- H2O + trans-Dodec-2-enoyl-[acp] <-> (R)-3-Hydroxydodecanoyl-[acp] in the intracellular. (3R)-3-Hydroxybutanoyl-[acyl-carrier-protein] hydro-lyase (EC 2.3.1.85, 2.3.1.86, 4.2.1.58, 4.2.1.59, 4.2.1.60, 4.2.1.61), encoded by Selsp_1906.
- H(+) + 3-Oxodecanoyl-[acp] + NADPH <-> (3R)-3-Hydroxydecanoyl-[acyl-carrier protein] + NADP(+) in the intracellular. (3R)-3-Hydroxydecanoyl-[acyl-carrier-protein]:NADP+ oxidoreductase (EC 1.1.1.100, 2.3.1.85, 2.3.1.86), encoded by Selsp_1727.
- H2O + trans-Dec-2-enoyl-[acp] <-> (3R)-3-Hydroxydecanoyl-[acyl-carrier protein] in the intracellular. (3R)-3-Hydroxybutanoyl-[acyl-carrier-protein] hydro-lyase (EC 2.3.1.85, 2.3.1.86, 4.2.1.58, 4.2.1.59, 4.2.1.60, 4.2.1.61), encoded by Selsp_1906.
- H(+) + 3-Oxooctanoyl-[acp] + NADPH <-> (3R)-3-Hydroxyoctanoyl-[acyl-carrier protein] + NADP(+) in the intracellular. (3R)-3-Hydroxyoctanoyl-[acyl-carrier-protein]:NADP+ oxidoreductase (EC 1.1.1.100, 2.3.1.85, 2.3.1.86), encoded by Selsp_1727.
- H2O + trans-Oct-2-enoyl-[acp] <-> (3R)-3-Hydroxyoctanoyl-[acyl-carrier protein] in the intracellular. (3R)-3-Hydroxybutanoyl-[acyl-carrier-protein] hydro-lyase (EC 2.3.1.85, 2.3.1.86, 4.2.1.58, 4.2.1.59, 4.2.1.61), encoded by Selsp_1906.
- H(+) + 3-Oxohexanoyl-[acp] + NADPH <-> (R)-3-Hydroxyhexanoyl-[acp] + NADP(+) in the intracellular. (3R)-3-Hydroxyhexanoyl-[acyl-carrier-protein]:NADP+ oxidoreductase (EC 1.1.1.100, 2.3.1.85, 2.3.1.86), encoded by Selsp_1727.
- H2O + trans-Hex-2-enoyl-[acp] <-> (R)-3-Hydroxyhexanoyl-[acp] in the intracellular. (3R)-3-Hydroxybutanoyl-[acyl-carrier-protein] hydro-lyase (EC 2.3.1.85, 2.3.1.86, 4.2.1.58, 4.2.1.59), encoded by Selsp_1906.
- H(+) + acetoacetyl-[acyl-carrier protein] + NADPH <-> NADP(+) + (3R)-3-Hydroxybutanoyl-[acyl-carrier protein] in the intracellular. (3R)-3-Hydroxybutanoyl-[acyl-carrier protein]:NADP+ oxidoreductase (EC 1.1.1.100, 2.3.1.85, 2.3.1.86), encoded by Selsp_1727.
- H2O + But-2-enoyl-[acyl-carrier protein] <-> (3R)-3-Hydroxybutanoyl-[acyl-carrier protein] in the intracellular. (3R)-3-Hydroxybutanoyl-[acyl-carrier-protein] hydro-lyase (EC 4.2.1.58, 4.2.1.59), encoded by Selsp_1906.
- H(+) + trans-Tetradec-2-enoyl-[acp] + NADPH <-> NADP(+) + myristoyl-[acyl-carrier protein] in the intracellular. Tetradecanoyl-[acyl-carrier protein]:malonyl-CoA C-acyltransferase(decarboxylating, oxoacyl- and enoyl-reducing and thioester-hydrolysing) (EC 1.3.1.10, 2.3.1.85), encoded by Selsp_0374 or Selsp_1729.
- H(+) + NADH(2-) + trans-Tetradec-2-enoyl-[acp] <-> myristoyl-[acyl-carrier protein] + NAD(+) in the intracellular. Tetradecanoyl-[acyl-carrier protein]:malonyl-CoA C-acyltransferase(decarboxylating, oxoacyl- and enoyl-reducing) (EC 1.3.1.9, 2.3.1.86), encoded by Selsp_0374 or Selsp_1729.
- CO(2) + 3-oxopalmitoyl-[acyl-carrier protein] + holo-[acyl-carrier protein] <-> carboxyacetyl-[acyl-carrier protein] + myristoyl-[acyl-carrier protein] in the intracellular. Tetradecanoyl-[acyl-carrier protein]:malonyl-[acyl-carrier-protein] C-acyltransferase (decarboxylating) (EC 2.3.1.179, 2.3.1.180, 2.3.1.41, 2.3.1.85, 2.3.1.86), encoded by Selsp_1724.
- CO(2) + 3-Oxotetradecanoyl-[acp] + holo-[acyl-carrier protein] <-> carboxyacetyl-[acyl-carrier protein] + a dodecanoyl-[acp] in the intracellular. dodecanoyl-[acyl-carrier-protein]:malonyl-[acyl-carrier-protein] C-acyltransferase (decarboxylating) (EC 2.3.1.179, 2.3.1.180, 2.3.1.41, 2.3.1.85, 2.3.1.86), encoded by Selsp_1724.
- H(+) + NADH(2-) + trans-Dodec-2-enoyl-[acp] <-> a dodecanoyl-[acp] + NAD(+) in the intracellular. Dodecanoyl-[acyl-carrier protein]:malonyl-CoA C-acyltransferase(decarboxylating, oxoacyl- and enoyl-reducing) (EC 1.3.1.9, 2.3.1.86), encoded by Selsp_0374 or Selsp_1729.
- H(+) + trans-Dodec-2-enoyl-[acp] + NADPH <-> NADP(+) + a dodecanoyl-[acp] in the intracellular. Dodecanoyl-[acyl-carrier protein]: malonyl-CoA C-acyltransferase(decarboxylating, oxoacyl- and enoyl-reducing and thioester-hydrolysing) (EC 1.3.1.10, 2.3.1.85), encoded by Selsp_0374 or Selsp_1729.
- H2O + a dodecanoyl-[acp] <-> H(+) + laurate + holo-[acyl-carrier protein] in the intracellular. Dodecanoyl-[acyl-carrier-protein] hydrolase (EC 3.1.2.14, 3.1.2.21), no gene assigned.
- CO(2) + 3-Oxododecanoyl-[acp] + holo-[acyl-carrier protein] <-> decanoyl-[acyl-carrier protein] + carboxyacetyl-[acyl-carrier protein] in the intracellular. Decanoyl-[acyl-carrier protein]:malonyl-[acyl-carrier-protein] C-acyltransferase (decarboxylating) (EC 2.3.1.179, 2.3.1.180, 2.3.1.41, 2.3.1.85, 2.3.1.86), encoded by Selsp_1724.
- H(+) + NADH(2-) + trans-Dec-2-enoyl-[acp] <-> decanoyl-[acyl-carrier protein] + NAD(+) in the intracellular. Decanoyl-[acyl-carrier protein]:malonyl-CoA C-acyltransferase(decarboxylating, oxoacyl- and enoyl-reducing) (EC 1.3.1.9, 2.3.1.86), encoded by Selsp_0374 or Selsp_1729.
- H(+) + trans-Dec-2-enoyl-[acp] + NADPH <-> decanoyl-[acyl-carrier protein] + NADP(+) in the intracellular. Decanoyl-[acyl-carrier protein]:malonyl-CoA C-acyltransferase(decarboxylating, oxoacyl- and enoyl-reducing and thioester-hydrolysing) (EC 1.3.1.10, 2.3.1.85), encoded by Selsp_0374 or Selsp_1729.
- H(+) + trans-Oct-2-enoyl-[acp] + NADPH <-> NADP(+) + octanoyl-[acyl-carrier protein] in the intracellular. Octanoyl-[acyl-carrier protein]:malonyl-CoA C-acyltransferase(decarboxylating, oxoacyl- and enoyl-reducing and thioester-hydrolysing) (EC 1.3.1.10, 2.3.1.85), encoded by Selsp_0374 or Selsp_1729.
- H(+) + trans-Hex-2-enoyl-[acp] + NADPH <-> Hexanoyl-[acp] + NADP(+) in the intracellular. Hexanoyl-[acyl-carrier protein]:oxoacyl- and enoyl-reducing and thioester-hydrolysing) (EC 1.3.1.10, 2.3.1.85), encoded by Selsp_0374 or Selsp_1729.
- H(+) + NADH(2-) + trans-Hex-2-enoyl-[acp] <-> Hexanoyl-[acp] + NAD(+) in the intracellular. Hexanoyl-[acyl-carrier protein]:malonyl-CoA C-acyltransferase(decarboxylating, oxoacyl- and enoyl-reducing) (EC 1.3.1.9, 2.3.1.86), encoded by Selsp_0374 or Selsp_1729.
- CO(2) + 3-Oxooctanoyl-[acp] + holo-[acyl-carrier protein] <-> carboxyacetyl-[acyl-carrier protein] + Hexanoyl-[acp] in the intracellular. hexanoyl-[acyl-carrier protein]:malonyl-[acyl-carrier-protein] C-acyltransferase (decarboxylating) (EC 2.3.1.179, 2.3.1.180, 2.3.1.41, 2.3.1.85, 2.3.1.86), encoded by Selsp_1724.
- CO(2) + 3-Oxodecanoyl-[acp] + holo-[acyl-carrier protein] <-> carboxyacetyl-[acyl-carrier protein] + octanoyl-[acyl-carrier protein] in the intracellular. Octanoyl-[acyl-carrier protein]:malonyl-[acyl-carrier-protein] C-acyltransferase (decarboxylating) (EC 2.3.1.179, 2.3.1.180, 2.3.1.41, 2.3.1.85, 2.3.1.86), encoded by Selsp_1724.
- CO(2) + 3-Oxohexanoyl-[acp] + holo-[acyl-carrier protein] <-> carboxyacetyl-[acyl-carrier protein] + Butyryl-[acp] in the intracellular. butyryl-[acyl-carrier protein]:malonyl-[acyl-carrier-protein] C-acyltransferase (decarboxylating) (EC 2.3.1.179, 2.3.1.180, 2.3.1.41, 2.3.1.85, 2.3.1.86), encoded by Selsp_1724.
- H(+) + NADH(2-) + But-2-enoyl-[acyl-carrier protein] <-> Butyryl-[acp] + NAD(+) in the intracellular. Butyryl-[acyl-carrier protein]:malonyl-CoA C-acyltransferase(decarboxylating, oxoacyl- and enoyl-reducing) (EC 1.3.1.9, 2.3.1.86), encoded by Selsp_0374 or Selsp_1729.
- H(+) + But-2-enoyl-[acyl-carrier protein] + NADPH <-> Butyryl-[acp] + NADP(+) in the intracellular. Butyryl-[acyl-carrier protein]:malonyl-CoA C-acyltransferase(decarboxylating, oxoacyl- and enoyl-reducing and thioester-hydrolysing) (EC 1.3.1.10), encoded by Selsp_0374 or Selsp_1729.
- H(+) + NADH(2-) + trans-Oct-2-enoyl-[acp] <-> NAD(+) + octanoyl-[acyl-carrier protein] in the intracellular. Octanoyl-[acyl-carrier protein]:malonyl-CoA C-acyltransferase(decarboxylating, oxoacyl- and enoyl-reducing) (EC 1.3.1.9, 2.3.1.86), encoded by Selsp_0374 or Selsp_1729.
- H(+) + NADH(2-) + (2E)-Octadecenoyl-[acp] <-> Octadecanoyl-[acyl-carrier protein] + NAD(+) in the intracellular. R07765 (EC 1.3.1.93), encoded by Selsp_0374 or Selsp_1729.
- CoA + carboxyacetyl-[acyl-carrier protein] <-> malonyl-CoA(5-) + holo-[acyl-carrier protein] in the intracellular. Malonyl-CoA:[acyl-carrier-protein] S-malonyltransferase (EC 2.3.1.0, 2.3.1.39, 2.3.1.85, 2.3.1.86), encoded by Selsp_1728.
- acetyl-[acyl-carrier protein] + carboxyacetyl-[acyl-carrier protein] <-> acetoacetyl-[acyl-carrier protein] + CO(2) + holo-[acyl-carrier protein] in the intracellular. Acyl-[acyl-carrier-protein]:malonyl-[acyl-carrier-protein] C-acyltransferase (decarboxylating) (EC 2.3.1.179, 2.3.1.180, 2.3.1.41, 2.3.1.85, 2.3.1.86), encoded by Selsp_1724.
- H(+) + malonyl-CoA(5-) + ADP + phosphate <-> acetyl-CoA(4-) + ATP + bicarbonate in the intracellular. Acetyl-CoA:carbon-dioxide ligase (ADP-forming) (EC 6.4.1.2), encoded by Selsp_1777.
- diphosphate(3-) + AMP + palmitoyl-CoA <-> palmitate + CoA + ATP in the intracellular. Palmitate:CoA ligase (AMP-forming) (EC 6.2.1.12, 6.2.1.3), encoded by Selsp_0274.